Lipopolysaccharide biosynthesis in Bacteroides xylanisolvens CL03T12C04
Subsystem of AGORA2 Bacteroides xylanisolvens CL03T12C04, a genome-scale metabolic model of Bacteroides xylanisolvens CL03T12C04, version 2.01. It holds 30 reactions and 22 genes.

1. 3-deoxy-D-manno-octulosonic-acid 8-phosphate synthease, reversible (KDOPSr), EC 2.5.1.55
   D-Arabinose 5-phosphate + H2O + Phosphoenolpyruvate <=> 3-Deoxy-D-manno-octulosonate 8-phosphate + phosphate  (cytosol)
   Genes: HMPREF1074_RS21040

2. 3-deoxy-manno-octulosonate-8-phosphatase (KDOPP), EC 3.1.3.45
   H2O + 3-Deoxy-D-manno-octulosonate 8-phosphate => 3-Deoxy-D-manno-2-octulosonate + phosphate  (cytosol)
   Genes: HMPREF1074_RS02210 or INE92_RS11570 [WP_008026011.1]

3. 3-deoxy-manno-octulosonate cytidylyltransferase (KDOCT2), EC 2.7.7.38
   CTP + 3-Deoxy-D-manno-2-octulosonate => CMP-3-deoxy-D-manno-octulosonate + Diphosphate  (cytosol)
   Genes: (WP_008022505.1 or HMPREF1074_RS14375) or (WP_008021067.1 or HMPREF1074_RS20410 or HMPREF1074_RS21970 or WP_008020633.1)

4. 3-deoxy-D-manno-octulosonic acid transferase (CDOSKT), EC 2.4.99.13
   CMP-3-deoxy-D-manno-octulosonate + KDO-lipid IV(A) <=> CMP + H+ + KDO(2)-lipid IV(A)  (cytosol)
   Genes: HMPREF1074_RS12365

5. Endotoxin Synthesis (lauroyl transferase) (EDTXS1), EC 2.3.1.-
   Dodecanoyl-ACP (n-C12:0ACP) + KDO(2)-lipid IV(A) => acyl carrier protein + KDO(2)-lipid IV(A) with laurate  (cytosol)
   Genes: HMPREF1074_RS05820

6. Endotoxin Synthesis (myristoyl transferase) (EDTXS2), EC 2.3.1.-
   KDO(2)-lipid IV(A) with laurate + Myristoyl-ACP (n-C14:0ACP) => acyl carrier protein + KDO(2)-lipid (A)  (cytosol)

7. heptosyltransferase I (LPS core synthesis) (HEPT1), EC 2.4.1.-
   ADP-L-glycero-D-manno-heptose + KDO(2)-lipid (A) => ADP + H+ + heptosyl-kdo2-lipidA  (cytosol)

8. heptosyltransferase II (LPS core synthesis) (HEPT2), EC 2.4.1.-
   ADP-L-glycero-D-manno-heptose + heptosyl-kdo2-lipidA => ADP + H+ + heptosyl-heptosyl-kdo2-lipidA  (cytosol)

9. LPS heptose kinase I (LPS core synthesis) (HEPK1), EC 2.7.1.166
   ATP + heptosyl-heptosyl-kdo2-lipidA => ADP + H+ + phospho-heptosyl-heptosyl-kdo2-lipidA  (cytosol)

10. heptosyltransferase III (LPS core synthesis) (HEPT3), EC 2.4.1.-
   ADP-L-glycero-D-manno-heptose + phospho-heptosyl-heptosyl-kdo2-lipidA => ADP + H+ + heptosyl-phospho-heptosyl-heptosyl-kdo2-lipidA  (cytosol)

11. LPS heptose kinase II (LPS core synthesis) (HEPK2), EC 2.7.1.167
   ATP + heptosyl-phospho-heptosyl-heptosyl-kdo2-lipidA => ADP + H+ + phospho-heptosyl-phospho-heptosyl-heptosyl-kdo2-lipidA  (cytosol)

12. 3-deoxy-D-manno-octulosonic acid transferase III (LPS core biosynthesis) (MOAT3C), EC 2.4.99.12
   CMP-3-deoxy-D-manno-octulosonate + phospho-heptosyl-phospho-heptosyl-heptosyl-kdo2-lipidA => CMP + H+ + kdo-phospho-heptosyl-phospho-heptosyl-heptosyl-kdo2-lipidA  (cytosol)

13. rhamnosyltransferase I (LPS core biosynthesis) (RHAT1), EC 2.4.1.-
   dTDP-L-rhamnose + kdo-phospho-heptosyl-phospho-heptosyl-heptosyl-kdo2-lipidA => dTDP + H+ + inner core oligosaccharide lipid A (E coli)  (cytosol)

14. glucosyltransferase I (LPS core synthesis) (GLCTR1), EC 2.4.1.-
   inner core oligosaccharide lipid A (E coli) + UDPglucose => glucosyl-inner core oligosaccharide lipid A + H+ + UDP  (cytosol)

15. galactosyltransferase I (LPS core synthesis) (GALT1), EC 2.4.1.-
   glucosyl-inner core oligosaccharide lipid A + UDPglucose => galactosyl-glucosyl-inner core oligosaccharide lipid A + H+ + UDP  (cytosol)

16. glucosyltransferase II (LPS core synthesis) (GLCTR2), EC 2.4.1.-
   galactosyl-glucosyl-inner core oligosaccharide lipid A + UDPglucose => glucosyl-galactosyl-glucosyl-inner core oligosaccharide lipid A + H+ + UDP  (cytosol)

17. glucosyltransferase III (LPS core synthesis) (GLCTR3), EC 2.4.1.-
   glucosyl-galactosyl-glucosyl-inner core oligosaccharide lipid A + UDPglucose => glucosyl-glucosyl-galactosyl-glucosyl-inner core oligosaccharide lipid A + H+ + UDP  (cytosol)

18. heptosyltransferase IV (LPS core synthesis) (HEPT4), EC 2.4.1.56
   ADP-L-glycero-D-manno-heptose + glucosyl-glucosyl-galactosyl-glucosyl-inner core oligosaccharide lipid A => ADP + core oligosaccharide lipid A + H+  (cytosol)

19. 3-deoxy-D-manno-octulosonic acid transferase (MOAT), EC 2.4.99.12
   CMP-3-deoxy-D-manno-octulosonate + 2,3,23-Tetrakis(beta-hydroxymyristoyl)-D-glucosaminyl-1,6-beta-D-glucosamine 1,4-bisphosphate => CMP + H+ + KDO-lipid IV(A)  (cytosol)
   Genes: HMPREF1074_RS12365

20. sedoheptulose 7-phosphate isomerase (reversible) (S7PIr), EC 5.3.1.-
   Sedoheptulose 7-phosphate <=> D-Glycero-D-manno-heptose 7-phosphate  (cytosol)

21. D-glycero-D-manno-heptose 7-phosphate kinase (GMHEPK), EC 2.7.1.167, 2.7.7.70
   ATP + D-Glycero-D-manno-heptose 7-phosphate => ADP + D-Glycero-D-manno-heptose 1,7-bisphosphate + H+  (cytosol)

22. D-glycero-D-manno-heptose 1,7-bisphosphate phosphatase (GMHEPPA), EC 3.1.3.82, 3.1.3.83
   D-Glycero-D-manno-heptose 1,7-bisphosphate + H2O => D-Glycero-D-manno-heptose 1-phosphate + phosphate  (cytosol)
   Genes: HMPREF1074_RS14305

23. D-glycero-D-manno-hepose 1-phosphate adenyltransferase (GMHEPAT), EC 2.7.1.167, 2.7.7.70
   ATP + D-Glycero-D-manno-heptose 1-phosphate + H+ => ADP-D-glycero-D-manno-heptose + Diphosphate  (cytosol)

24. ADP-D-glycero-D-manno-heptose epimerase (AGMHE), EC 5.1.3.20
   ADP-D-glycero-D-manno-heptose => ADP-L-glycero-D-manno-heptose  (cytosol)

25. dTDP-4-dehydrorhamnose reductase, reversible (TDPDRRr), EC 1.1.1.133
   dTDP-4-dehydro-6-deoxy-L-mannose(2-) + H+ + NADPH <=> dTDP-L-rhamnose + NADP+  (cytosol)
   Genes: (HMPREF1074_RS02365 or HMPREF1074_RS14135) or (HMPREF1074_RS14135 or HMPREF1074_RS02365)

26. UDP-3-O-acetylglucosamine deacetylase (UHGADA), EC 3.5.1.108
   H2O + UDP-3-O-(3-hydroxytetradecanoyl)-N-acetylglucosamine => Acetate + UDP-3-O-(3-hydroxytetradecanoyl)-D-glucosamine  (cytosol)
   Genes: INE92_RS25380 [WP_004301699.1]

27. UDP-3-O-(3-hydroxymyristoyl)glucosamine acyltransferase (U23GAAT), EC 2.3.1.191
   (R)-3-Hydroxytetradecanoyl-[acyl-carrier protein] + UDP-3-O-(3-hydroxytetradecanoyl)-D-glucosamine => acyl carrier protein + H+ + UDP-2,3-bis(3-hydroxytetradecanoyl)glucosamine  (cytosol)
   Genes: HMPREF1074_RS09030 or HMPREF1074_RS21385

28. Lipid A disaccaride synthase (LPADSS), EC 2.4.1.182
   2,3-Bis(3-hydroxytetradecanoyl)-beta-D-glucosaminyl 1-phosphate + UDP-2,3-bis(3-hydroxytetradecanoyl)glucosamine => H+ + Lipid A Disaccharide + UDP  (cytosol)
   Genes: WP_008020631.1 or HMPREF1074_RS21980

29. Tetraacyldisaccharide 4kinase (TDSK), EC 2.7.1.130
   ATP + Lipid A Disaccharide => ADP + H+ + 2,3,23-Tetrakis(beta-hydroxymyristoyl)-D-glucosaminyl-1,6-beta-D-glucosamine 1,4-bisphosphate  (cytosol)
   Genes: WP_008026680.1 or HMPREF1074_RS00230

30. UDP-sugar hydrolase (USHD), EC 3.6.1.45
   H2O + UDP-2,3-bis(3-hydroxytetradecanoyl)glucosamine => 2 H+ + 2,3-Bis(3-hydroxytetradecanoyl)-beta-D-glucosaminyl 1-phosphate + UMP  (cytosol)
   Genes: HMPREF1074_RS07710